One subsystem of AGORA2 Klebsiella pneumoniae subsp pneumoniae KPNIH21, a genome-scale metabolic model of Klebsiella pneumoniae subsp pneumoniae KPNIH21, version 2.01: 8 reactions.
Reactions are grouped by the subsystem they have in other AGORA2 strains.

1. 5-aminosalicylic acid ABC transporter, periplasmatic
   5-Aminosalicylic Acid (Mesalamine) [periplasm] + ATP [cytoplasm] + H2O [cytoplasm] → 5-Aminosalicylic Acid (Mesalamine) [cytoplasm] + ADP [cytoplasm] + H+ [cytoplasm] + phosphate [cytoplasm]

2. N-Acetyl-5-Aminosalicylic Acid ABC transporter, periplasmatic
   N-Acetyl-5-Aminosalicylic Acid [cytoplasm] + ATP [cytoplasm] + H2O [cytoplasm] → N-Acetyl-5-Aminosalicylic Acid [periplasm] + ADP [cytoplasm] + H+ [cytoplasm] + phosphate [cytoplasm]

3. N-Acetylisoniazid ABC transporter, periplasmatic
   N-Acetylisoniazid [cytoplasm] + ATP [cytoplasm] + H2O [cytoplasm] → N-Acetylisoniazid [periplasm] + ADP [cytoplasm] + H+ [cytoplasm] + phosphate [cytoplasm]

4. Benzoate Transport (Diffusion), periplasmatic
   benzoate [periplasm] ⇌ benzoate [cytoplasm]

5. Isoniazid ABC transporter, periplasmatic
   ATP [cytoplasm] + H2O [cytoplasm] + Isoniazid [periplasm] → ADP [cytoplasm] + H+ [cytoplasm] + Isoniazid [cytoplasm] + phosphate [cytoplasm]

6. Mucolactone diffusion extracellular to periplasm
   mucolactone [extracellular] ⇌ mucolactone [periplasm]

7. Mucolactone transport in via proton symport reversible periplasmatic
   H+ [periplasm] + mucolactone [periplasm] ⇌ H+ [cytoplasm] + mucolactone [cytoplasm]

8. Trimethylamine N-oxide transport via proton symport, reversible, periplasmatic
   H+ [periplasm] + Trimethylamine N-oxide [periplasm] ⇌ H+ [cytoplasm] + Trimethylamine N-oxide [cytoplasm]

Subsystem: Transport